One subsystem of AGORA2 Enterococcus sp GMD4E, a genome-scale metabolic model of Enterococcus sp GMD4E, version 2.01: 10 reactions and 11 genes.

1. 6-phospho-beta-galactosidase, EC 3.2.1.85
   Water + Lactose 6-phosphate <=> 6-Phospho-D-galactose + D-glucose  (cytosol)

2. 6-phospho-beta-galactosidase, EC 3.2.1.85
   Water + Lactose 6-phosphate <=> 6-Phospho-D-galactose + beta D-glucose  (cytosol)
   Genes: GMD4E_RS19655 or GMD4E_RS20900

3. galactose-6-phosphate isomerase, EC 5.3.1.26
   6-Phospho-D-galactose <=> D-Tagatose 6-phosphate  (cytosol)
   Genes: GMD4E_RS20930 or GMD4E_RS20925

4. b-galactosidase, EC 3.2.1.23
   Water + Lactose => D-Galactose + D-glucose  (cytosol)
   Genes: GMD4E_RS19010 or GMD4E_RS19015

5. Galactokinase, EC 2.7.1.6
   ATP + D-Galactose => ADP + D-galactopyranose 1-phosphate + proton  (cytosol)

6. Galactose-1-Phosphate Uridylyltransferase, EC 2.7.7.10, 2.7.7.64
   D-galactopyranose 1-phosphate + proton + UTP <=> Diphosphate + UDP-D-galactose(2-)  (cytosol)
   Genes: GMD4E_RS22540

7. UDPglucose 4-Epimerase, EC 5.1.3.2
   UDPglucose <=> UDP-D-galactose(2-)  (cytosol)
   Genes: GMD4E_RS18310 or GMD4E_RS22535

8. UDPglucose-Hexose-1-Phosphate Uridylyltransferase, EC 2.7.7.12
   D-galactopyranose 1-phosphate + UDPglucose <=> D-Glucose 1-phosphate + UDP-D-galactose(2-)  (cytosol)

9. UTP-Glucose-1-Phosphate Uridylyltransferase, EC 2.7.7.9
   D-Glucose 1-phosphate + proton + UTP <=> Diphosphate + UDPglucose  (cytosol)
   Genes: GMD4E_RS14740

10. Tagatose-bisphosphate aldolase, EC 4.1.2.40
   D-Tagatose 1,6-biphosphate <=> Dihydroxyacetone phosphate + Glyceraldehyde 3-phosphate  (cytosol)
   Genes: GMD4E_RS20915

Subsystem: Galactose metabolism